One subsystem of Path2Models BMID000000142251, a genome-scale metabolic model of Bifidobacterium bifidum BGN4: 14 reactions and 10 genes.
The model assigns no subsystems; reactions are grouped by the KEGG pathway of their KEGG reaction, so a group may be only a fragment of its pathway. Arrows are two-way because the pipeline did not curate directions.

reaction | equation | compartment | EC | gene rule | PMID
UDP-N-acetylmuramoyl-L-alanyl-D-glutamyl-meso-2,6-diaminoheptanedioate:D-alanyl-D-alanine ligase(ADP-forming) | H(+) + UDP-N-acetylmuramoyl-L-alanyl-D-glutamyl-6-carboxy-L-lysyl-D-alanyl-D-alanine + ADP + phosphate <=> UDP-N-acetylmuramoyl-L-alanyl-D-gamma-glutamyl-meso-2,6-diaminoheptanedioate(4-) + ATP + D-alanyl-D-alanine | intracellular | 6.3.2.10, 6.3.2.15 | BBB_0531 | -
D-alanine:D-alanine ligase (ADP-forming) | H(+) + D-alanyl-D-alanine + ADP + phosphate <=> 2 D-alanine zwitterion + ATP | intracellular | 6.3.2.4 | BBB_0245 | -
UDP-N-acetylmuramoyl-L-alanyl-D-glutamyl-L-lysine:alanyl-D-alanine ligase (ADP-forming) | H(+) + ADP + UDP-N-acetyl-alpha-D-muramoyl-L-alanyl-gamma-D-glutamyl-L-lysyl-D-alanyl-D-alanine + phosphate <=> ATP + D-alanyl-D-alanine + UDP-N-acetylmuramoyl-L-alanyl-D-gamma-glutamyl-L-lysine(3-) | intracellular | 6.3.2.10 | BBB_0531 | -
UDP-N-acetylmuramoyl-L-alanyl-D-glutamate:(L)-meso-2,6-diaminoheptanedioate gamma-ligase (ADP-forming) | H(+) + UDP-N-acetylmuramoyl-L-alanyl-D-gamma-glutamyl-meso-2,6-diaminoheptanedioate(4-) + ADP + phosphate <=> ATP + meso-2,6-diaminopimelic acid dizwitterion + UDP-N-acetylmuramoyl-L-alanyl-D-glutamate(4-) | intracellular | 6.3.2.13 | BBB_0562 | -
UDP-N-acetylmuramoyl-L-alanine:D-glutamate ligase(ADP-forming) | H(+) + ADP + phosphate + UDP-N-acetylmuramoyl-L-alanyl-D-glutamate(4-) <=> UDP-N-acetylmuramoyl-L-alaninate(3-) + ATP + D-glutamate | intracellular | 6.3.2.9 | BBB_0533 | -
UDP-N-acetylmuramate:L-alanine ligase (ADP-forming) | H(+) + UDP-N-acetylmuramoyl-L-alaninate(3-) + ADP + phosphate <=> ATP + L-alanine zwitterion + UDP-N-acetyl-alpha-D-muramate | intracellular | 6.3.2.8 | BBB_0536 | -
UDP-N-acetylmuramate:NADP+ oxidoreductase | H(+) + NADH(2-) + UDP-N-acetyl-3-O-(1-carboxylatovinyl)-alpha-D-glucosamine <=> UDP-N-acetyl-alpha-D-muramate + NAD(+) | intracellular | 1.1.1.158 | BBB_1556 | -
UDP-N-acetylmuramate:NADP+ oxidoreductase | H(+) + UDP-N-acetyl-3-O-(1-carboxylatovinyl)-alpha-D-glucosamine + NADPH <=> NADP(+) + UDP-N-acetyl-alpha-D-muramate | intracellular | 1.1.1.158 | BBB_1556 | -
undecaprenyl-diphosphate phosphohydrolase | H2O + Undecaprenyl diphosphate <=> H(+) + ditrans,octacis-undecaprenyl phosphate + phosphate | intracellular | 3.6.1.27 | BBB_0948 | -
UDPMurAc(oyl-L-Ala-D-gamma-Glu-L-Lys-D-Ala-D-Ala):undecaprenyl-phosphate phospho-N-acetylmuramoyl-pentapeptide-transferase | undecaprenyldiphosphonato-N-acetylmuramoyl-L-alanyl-D-gamma-glutamyl-L-lysyl-D-alanyl-D-alanine + UMP(2-) <=> UDP-N-acetyl-alpha-D-muramoyl-L-alanyl-gamma-D-glutamyl-L-lysyl-D-alanyl-D-alanine + ditrans,octacis-undecaprenyl phosphate | intracellular | 2.7.8.13 | BBB_0532 | -
UDP-N-acetylmuramoyl-L-alanyl-gamma-D-glutamyl-meso-2,6-diaminopimeloyl-D-alanyl-D-alanine:undecaprenyl-phosphate phospho-N-acetylmuramoyl-pentapeptide-transferase | UDP-N-acetylmuramoyl-L-alanyl-D-glutamyl-6-carboxy-L-lysyl-D-alanyl-D-alanine + ditrans,octacis-undecaprenyl phosphate <=> N-acetylmuramoyl-L-alanyl-D-glutamyl-meso-2,6-diaminopimelyl-D-alanyl-D-alanine-diphosphoundecaprenol + UMP(2-) | intracellular | 2.7.8.13 | BBB_0532 | -
UDP-N-acetyl-D-glucosamine:undecaprenyl-diphospho-N-acetylmuramoyl-L-alanyl-gamma-D-glutamyl-meso-2,6-diaminopimeloyl-D-alanyl-D-alanine 4-beta-N-acetylglucosaminlytransferase | H(+) + N-acetylmuramoyl-L-alanyl-D-glutamyl-meso-2,6-diaminopimelyl-D-alanyl-D-alanine-diphosphoundecaprenyl-N-acetylglucosamine + UDP <=> N-acetylmuramoyl-L-alanyl-D-glutamyl-meso-2,6-diaminopimelyl-D-alanyl-D-alanine-diphosphoundecaprenol + UDP-N-acetyl-alpha-D-glucosamine(2-) | intracellular | 2.4.1.227 | BBB_0535 | -
Phosphoenolpyruvate:UDP-N-acetyl-D-glucosamine 1-carboxyvinyl-transferase | UDP-N-acetyl-alpha-D-glucosamine(2-) + phosphoenolpyruvate <=> UDP-N-acetyl-3-O-(1-carboxylatovinyl)-alpha-D-glucosamine + phosphate | intracellular | 2.5.1.7 | BBB_0198 | -
UDP-N-acetyl-D-glucosamine:N-acetyl-alpha-D-muramyl(oyl-L-Ala-gamma-D-Glu-L-Lys-D-Ala-D-Ala)-diphosphoundecaprenol 4-beta-N-acetylglucosaminlytransferase | H(+) + undecaprenyldiphosphonato-N-acetyl-(N-acetylglucosaminyl)muramoyl-L-alanyl-gamma-D-glutamyl-L-lysyl-D-alanyl-D-alanine + UDP <=> undecaprenyldiphosphonato-N-acetylmuramoyl-L-alanyl-D-gamma-glutamyl-L-lysyl-D-alanyl-D-alanine + UDP-N-acetyl-alpha-D-glucosamine(2-) | intracellular | 2.4.1.227 | BBB_0535 | -

Subsystem: Peptidoglycan biosynthesis